One subsystem of AGORA2 Salmonella enterica subsp enterica serovar Typhimurium str STm12, a genome-scale metabolic model of Salmonella enterica subsp enterica serovar Typhimurium str STm12, version 2.01: 229 reactions and 117 genes.

1. Demand for ATP, Cytosolic
   ATP + H2O -> ADP + H+ + phosphate  (cytosol)

2. DNA replication
   -> DNA replication  (cytosol)
   Genes: B580_RS40205 and B580_RS47260 and B580_RS39540 and unknown genes and B580_RS34690 and (WP_000059093.1 or B580_RS49190) and (WP_000072047.1 or B580_RS49175) and B580_RS35780 and B580_RS34655 and unknown gene and B580_RS32490 and B580_RS33285 and (WP_071530564.1 or B580_RS53210 or B580_RS49820 or B580_RS38730) and unknown gene and B580_RS49185 and B580_RS42380 and (B580_RS34510 or WP_000783717.1 or WP_000918865.1) and unknown genes and B580_RS50510 and (WP_001281271.1 or B580_RS29845)

3. Protein biosynthesis
   -> Protein biosynthesis  (cytosol)
   Genes: B580_RS37660 and B580_RS51765 and B580_RS0227605 and B580_RS29130 and B580_RS50330 and B580_RS37665 and unknown gene and B580_RS49870 and unknown gene and B580_RS48500 and B580_RS36445 and B580_RS36265 and B580_RS45155 and B580_RS46865 and B580_RS30085 and (B580_RS36360 or WP_001285165.1) and B580_RS31120 and B580_RS50320 and B580_RS36295 and B580_RS43015 and B580_RS36310 and B580_RS35350 and B580_RS52320 and B580_RS36210 and B580_RS51770 and B580_RS48170 and B580_RS49865 and B580_RS50270 and (B580_RS36280 or B580_RS30605) and (B580_RS45150 or B580_RS53970) and B580_RS50560 and B580_RS32480 and B580_RS36215 and B580_RS30100 and B580_RS50070 and B580_RS36290 and B580_RS48460 and B580_RS42405 and B580_RS36205 and B580_RS44800 and unknown gene and B580_RS36300 and B580_RS42305 and B580_RS51785 and (B580_RS43975 or B580_RS37115) and B580_RS36285 and B580_RS36255 and B580_RS37275 and B580_RS36220 and B580_RS36250 and B580_RS33025 and B580_RS51775 and unknown gene and (B580_RS0227585 or B580_RS33355) and B580_RS37655 and B580_RS34515 and B580_RS36225 and (B580_RS47255 or B580_RS33360) and B580_RS36275 and B580_RS36235 and B580_RS36245 and B580_RS36270 and B580_RS51780 and (B580_RS39585 or B580_RS34155) and B580_RS50065 and B580_RS36230 and B580_RS36330 and B580_RS36260 and B580_RS44805 and B580_RS0228700 and B580_RS36200 and B580_RS36315 and B580_RS30010 and B580_RS50275 and B580_RS36240 and B580_RS50325 and B580_RS36320

4. RNA transcription
   -> RNA transcription  (cytosol)
   Genes: (B580_RS34505 or WP_001120159.1) and unknown gene and B580_RS47885 and (B580_RS34135 or WP_001031038.1) and B580_RS29320 and (WP_000239725.1 or B580_RS49195) and B580_RS36325 and B580_RS29070 and B580_RS34540 and unknown gene and B580_RS30090 and B580_RS29065 and unknown gene

Boundary reactions, cytosol, leaves the system: 4-Hydroxy-benzyl alcohol; 5-deoxyribose; 5-Methylthio-D-ribose; S-Adenosyl-4-methylthio-2-oxobutanoate; Hydroquinone; Sodium; Biotin; 5-Deoxyadenosine; [ThiS protein].

Boundary reactions, cytosol, both ways: 4,5-dihydroxy-2,3-pentanedione; Produced biomass; Peptidoglycan polymer (n-1 subunits); 5,6-Dimethylbenzimidazole; Sulfur; Thiocarboxy-[ThiS protein].

Boundary reactions, extracellular space, both ways: (S)-propane-1,2-diol; 1,5-Diaminopentane; 2-Dehydro-3-deoxy-D-gluconate; 2-Demethylmenaquinone 8; (3,4-dihydroxyphenyl)acetate; L-dopa; 3-Hydroxyphenylacetate; 4-Aminobutanoate; (4-hydroxyphenyl)acetaldehyde; 5-Aminosalicylic Acid (Mesalamine); 5-Fluorouracil; 7-Aminoclonazepam; chenodeoxycholate; Acetate; N-Acetyl-5-Aminosalicylic Acid; Acetaldehyde; N-acetyl-D-glucosamine; N-Acetylisoniazid; N-acetylneuraminate; Adenine; Adenosine; Adenosylcobalamin; 2-Oxoglutarate; D-alanine; L-alanine; L-alanyl-L-aspartate; L-alanyl-L-glutamine; L-alanyl-L-glutamate; L-alanylglycine; L-alanyl-L-histidine; L-alanyl-L-leucine; L-alanyl-L-threonine; Allantoin; 7-Amino Nitrozepam; L-arabinose; Arabinotriose; Arbutin; L-arginine; L-aspartate; (R)-3-hydroxybutyrate; benzoate; Benzamide; calcium(2+); Cob(I)alamin; Cob(II)alamin; Cadmium; L-cysteinylglycine; Chloramphenicol; Cholate; Citrate; Chloride; Carbon dioxide; Co2+; L-Carnitine; cytosine; crotonobetaine; Cu2+; L-cysteine; Cytidine; Clonazepam; 2-deoxyadenosine; deoxycholic acid; Deoxycytidine; Gemcitabine; 2,2-Difluorodeoxyuridine; glycochenodeoxycholate; Deoxyguanosine; Deoxyinosine; Dimethyl sulfide; Dimethyl sulfoxide; Dopamine; 2-deoxy-D-ribose; Deoxyuridine; Ethanolamine; Ethanol; 5-Fluorocytosine; Fe2+; Fe3+; Ferrichrome; Formate; D-Fructose; L-Fucose 1-phosphate; L-fucose; Fumarate; D-Glucose 6-phosphate; D-Galactose; D-Galactarate; D-Galactonate; galactitol; D-Galacturonate; D-Glucosamine; gamma-butyrobetaine; glycolaldehyde; glycocholate; D-glucose; D-gluconate; D-glucarate(2-); D-glucuronate; L-glutamine; L-glutamate; Glycine; Glycyl-L-asparagine; Glycyl-L-aspartate; glycine betaine; Glycerol; Glycerol 3-phosphate; Gly-Cys; Glycyl-L-glutamine; Glycyl-L-glutamate; Glycylleucine; Glycyl-L-methionine; Glycylphenylalanine; Glycylproline; Glycyl-L-tyrosine; Guanosine; proton; Water; Hydrogen sulfide; Hexadecanoate (n-C16:0); Hg2+; L-histidine; Hypoxanthine; L-Idonate; L-isoleucine; myo-inositol; Inosine; Isoniazid; potassium; D-lactate; L-lactate; L-leucine; L-lysine; L-malate; Maltose; Maltohexaose; maltotriose; D-Mannose; D-Mannose 6-phosphate; mannotriose (beta-1,4); Melibiose; methanol; D-Methionine; L-methionine; L-methionyl-L-alanine; L-methionine-R-sulfoxide; L-Methionine Sulfoxide; magnesium; Mn2+; D-Mannitol; Menaquinone 8.

Boundary reactions, extracellular space, both ways: Sodium; Nitrosochloramphenicol; Ammonium; nickel; NMN; Nitrite; Nitrate; Nitrazepam, Benzalin, Neozepam; O2; Oxaloacetate; octadecanoate (n-C18:0); Ornithine; oxalate(2-); Lead; p-Cresol; L-phenylalanine; Protoheme; hydrogenphosphate; Pimelate; (R)-Pantothenate; Propionate; Diphosphate; Phenylpropanoate; L-proline; Putrescine; Pyruvate; D-ribose; L-Rhamnose; Salicin; D-glucitol; selenate; selenite; D-serine; L-serine; Siroheme; sulfate; Spermidine; Succinate; Sucrose; Taurine; taurocholate; taurochenodeoxycholate; Taurodeoxycholic acid; Thiamin; L-threonine; Thymidine; trimethylamine; Trimethylamine N-oxide; Trehalose; L-tryptophan; thiosulfate(2-); tetradecanoate (n-C14:0); L-tyrosine; uracil; Uridine; L-valine; Xanthine; xanthosine; aldehydo-D-xylose; Zinc.

Subsystem: Exchange/demand reaction